Path2Models BMID000000140748: Limonene and pinene degradation
Organism: Burkholderia pseudomallei MSHR346
4 reactions and 7 genes.
The model assigns no subsystems; reactions are grouped by the KEGG pathway of their KEGG reaction, so a group may be only a fragment of its pathway. Arrows are two-way because the pipeline did not curate directions.

1. Aldehyde:NAD+ oxidoreductase (MNXR4546_i), EC 1.2.1.3
   H2O + perillyl aldehyde + NAD(+) <=> 2 H(+) + NADH(2-) + perillate  (intracellular)
   Genes: GBP346_A1075 or GBP346_A2256 or GBP346_A4109

2. trans-2-Methyl-5-isopropylhexa-2,5-dienoyl-CoA hydro-lyase (MNXR4971_i), EC 4.2.1.17
   3-Hydroxy-2,6-dimethyl-5-methylene-heptanoyl-CoA <=> trans-2-Methyl-5-isopropylhexa-2,5-dienoyl-CoA + H2O  (intracellular)
   Genes: GBP346_A0347 or GBP346_A3718 or GBP346_A4262

3. cis-2-Methyl-5-isopropylhexa-2,5-dienoyl-CoA hydro-lyase (MNXR1023_i), EC 4.2.1.17
   3-Hydroxy-2,6-dimethyl-5-methylene-heptanoyl-CoA <=> cis-2-Methyl-5-isopropylhexa-2,5-dienoyl-CoA + H2O  (intracellular)
   Genes: GBP346_A0347 or GBP346_A3718 or GBP346_A4262

4. 2,6-Dimethyl-5-methylene-3-oxo-heptanoyl-CoA C-acetyltransferase (MNXR60115_i), EC 2.3.1.-
   CoA + 2,6-Dimethyl-5-methylene-3-oxo-heptanoyl-CoA <=> propionyl-CoA(4-) + 3-Isopropylbut-3-enoyl-CoA  (intracellular)
   Genes: GBP346_A3721